SRR9275409.asm1 (Gibbons-Lab/2021_microbiome_course_data): Threonine and Lysine Metabolism
Organism: an organism or community that the file does not name
16 reactions and 19 genes.
The model file names no subsystems; reactions are grouped by the subsystem or pathway that their identifiers have in BiGG, VMH, KEGG or MetaCyc, so a group may be only a fragment of its pathway.

- Aminoacetone + H+ + NADH <-> 1-Aminopropan-2-ol + NAD+ in the cytosol. Aminopropanol dehydrogenase reversible (EC 1.1.1.75, 2.3.1.37), no gene assigned. Rhea 16517, 16518; KEGG R03759; MetaNetX MNXR95894.
- L-Aspartate + ATP <-> 4-Phospho-L-aspartate + ADP in the cytosol. Aspartate kinase (EC 2.7.2.4), encoded by k141_0_37 or k141_111_13. Rhea 23776, 23777; KEGG R00480; MetaNetX MNXR96085.
- L-Aspartate 4-semialdehyde + NADP+ + Phosphate <-> 4-Phospho-L-aspartate + H+ + NADPH in the cytosol. Aspartate-semialdehyde dehydrogenase (EC 1.2.1.11), encoded by k141_108_91. Rhea 24284, 24285; KEGG R02291; MetaNetX MNXR96039.
- L-Allo-threonine + NADP+ <-> L-2-Amino-3-oxobutanoate + H+ + NADPH in the cytosol. L-allo-threonine dehydrogenase (EC 1.1.1.381), encoded by k141_9_6. Rhea 30055, 30056; KEGG R10851; MetaNetX MNXR96121.
- L-Homoserine + NADP+ <-> L-Aspartate 4-semialdehyde + H+ + NADPH in the cytosol. Homoserine dehydrogenase (NADPH) (EC 1.1.1.3), encoded by k141_0_37. Rhea 15761, 15762; KEGG R01775; MetaNetX MNXR100734.
- L-Aspartate 4-semialdehyde + Pyruvate -> 2,3-Dihydrodipicolinate + 2 H2O + H+ in the cytosol. Dihydrodipicolinate synthase, encoded by k141_33_75. Rhea 14845, 14846; MetaNetX MNXR125801.
- 2,3-Dihydrodipicolinate + H+ + NADPH -> NADP+ + 2,3,4,5-Tetrahydrodipicolinate in the cytosol. Dihydrodipicolinate reductase (NADPH) (EC 1.3.1.26), encoded by k141_39_75. MetaNetX MNXR134418.
- H2O + Succinyl-CoA + 2,3,4,5-Tetrahydrodipicolinate -> CoA + N-Succinyl-2-L-amino-6-oxoheptanedioate in the cytosol. Tetrahydrodipicolinate succinylase (EC 2.3.1.117), no gene assigned. Rhea 17325, 17326; KEGG R04365; MetaNetX MNXR104806.
- 2-Oxoglutarate + N-Succinyl-LL-2,6-diaminoheptanedioate <-> L-Glutamate + N-Succinyl-2-L-amino-6-oxoheptanedioate in the cytosol. Succinyldiaminopimelate transaminase (EC 2.6.1.17), encoded by k141_0_49 or k141_108_21 or k141_33_13 or k141_34_34 or k141_90_19. Rhea 11960, 11961; KEGG R04475; MetaNetX MNXR104301.
- H2O + N-Succinyl-LL-2,6-diaminoheptanedioate -> LL-2,6-Diaminoheptanedioate + Succinate in the cytosol. Succinyl-diaminopimelate desuccinylase (EC 3.5.1.18), encoded by k141_162_73. Rhea 22608, 22609; KEGG R02734; MetaNetX MNXR104300.
- LL-2,6-Diaminoheptanedioate <-> Meso-2,6-Diaminoheptanedioate in the cytosol. Diaminopimelate epimerase (EC 5.1.1.7), encoded by k141_111_170. Rhea 15393, 15394; KEGG R02735; MetaNetX MNXR97143.
- Meso-2,6-Diaminoheptanedioate + H+ -> CO2 + L-Lysine in the cytosol. Diaminopimelate decarboxylase (EC 4.1.1.20), encoded by k141_111_14 or k141_23_79. Rhea 15101, 15102; KEGG R00451; MetaNetX MNXR97141.
- H+ + L-Lysine -> 1,5-Diaminopentane + CO2 in the cytosol. Lysine decarboxylase (EC 4.1.1.18), encoded by k141_39_6. Rhea 22352, 22353; KEGG R00462; MetaNetX MNXR101256.
- L-Allo-threonine -> Acetaldehyde + Glycine in the cytosol. L-allo-Threonine Aldolase, encoded by k141_33_113 or k141_44_83.
- H2O + O-Phospho-L-homoserine -> Phosphate + L-Threonine in the cytosol. Threonine synthase (EC 4.2.3.1), encoded by k141_0_39. Rhea 10840, 10841; KEGG R01466; MetaNetX MNXR104846.
- L-Threonine -> Acetaldehyde + Glycine in the cytosol. Threonine aldolase (EC 4.1.2.48, 4.1.2.5), encoded by k141_33_113 or k141_44_83. Rhea 19625, 19626; KEGG R00751; MetaNetX MNXR104833.

Genes: k141_108_91, k141_0_37, k141_111_13, k141_9_6, k141_111_14, k141_23_79, k141_111_170, k141_39_75, k141_33_75, k141_39_6, k141_162_73, k141_0_49, k141_108_21, k141_33_13, k141_34_34, k141_90_19, k141_33_113, k141_44_83, k141_0_39